Exchange/demand reaction in Veillonella dispar ATCC 17748
Subsystem of AGORA 1.03 Veillonella dispar ATCC 17748, a genome-scale metabolic model of Veillonella dispar ATCC 17748. It holds 143 reactions and 105 genes.

1. Demand for ATP, Cytosolic (DM_atp_c_)
   ATP + Water -> ADP + proton + hydrogenphosphate  (cytosol)

2. Pimelate exchange (EX_pime(e))
   Pimelate <->  (extracellular space)
   Genes: 546273.3.peg.65

3. DNA replication (dreplication)
   -> DNA replication  (cytosol)
   Genes: g.2193.peg.1014 and unknown genes and g.2193.peg.1748 and g.2193.peg.1209 and (g.2193.peg.217 or g.2193.peg.598) and g.2193.peg.1497 and g.2193.peg.1256 and g.2193.peg.1177 and g.2193.peg.539 and g.2193.peg.468 and g.2193.peg.749 and g.2193.peg.1481 and g.2193.peg.1268 and g.2193.peg.860 and g.2193.peg.1763 and (g.2193.peg.449 or g.2193.peg.1391) and unknown gene and g.2193.peg.1229 and unknown gene and g.2193.peg.271 and unknown genes

4. Protein biosynthesis (pbiosynthesis)
   -> Protein biosynthesis  (cytosol)
   Genes: g.2193.peg.834 and g.2193.peg.248 and g.2193.peg.1258 and g.2193.peg.771 and g.2193.peg.1101 and g.2193.peg.166 and g.2193.peg.288 and g.2193.peg.1118 and g.2193.peg.1375 and g.2193.peg.1605 and g.2193.peg.1741 and g.2193.peg.1693 and g.2193.peg.244 and g.2193.peg.1843 and g.2193.peg.335 and g.2193.peg.1174 and g.2193.peg.1176 and g.2193.peg.1761 and g.2193.peg.1704 and g.2193.peg.1092 and g.2193.peg.746 and unknown gene and g.2193.peg.520 and g.2193.peg.261 and g.2193.peg.590 and g.2193.peg.1403 and g.2193.peg.1246 and g.2193.peg.1464 and g.2193.peg.1787 and g.2193.peg.108 and g.2193.peg.1173 and g.2193.peg.870 and g.2193.peg.63 and g.2193.peg.1135 and g.2193.peg.1607 and g.2193.peg.1645 and g.2193.peg.1111 and g.2193.peg.1811 and g.2193.peg.1511 and g.2193.peg.481 and g.2193.peg.467 and g.2193.peg.1393 and g.2193.peg.1353 and g.2193.peg.626 and g.2193.peg.1261 and g.2193.peg.1620 and g.2193.peg.1730 and g.2193.peg.1123 and g.2193.peg.1106 and g.2193.peg.1500 and g.2193.peg.523 and g.2193.peg.1085 and g.2193.peg.1582 and g.2193.peg.1421 and g.2193.peg.1808 and unknown gene and g.2193.peg.1275 and g.2193.peg.573 and g.2193.peg.607 and g.2193.peg.1197 and g.2193.peg.1551 and g.2193.peg.18 and g.2193.peg.91 and g.2193.peg.192 and g.2193.peg.909 and g.2193.peg.322 and g.2193.peg.1284 and g.2193.peg.242 and g.2193.peg.1584 and g.2193.peg.1816 and g.2193.peg.1689 and g.2193.peg.1369 and g.2193.peg.765 and g.2193.peg.1696 and g.2193.peg.1366 and g.2193.peg.1510 and g.2193.peg.1412

5. RNA transcription (rtranscription)
   -> RNA transcription  (cytosol)
   Genes: g.2193.peg.1291 and unknown genes and g.2193.peg.905 and g.2193.peg.1088 and g.2193.peg.1651 and unknown gene and g.2193.peg.1388 and g.2193.peg.1546 and g.2193.peg.75 and g.2193.peg.676 and g.2193.peg.1217 and g.2193.peg.1451

Boundary reactions, cytosol, both ways: 4,5-dihydroxy-2,3-pentanedione; Produced biomass.

Boundary reactions, cytosol, leaves the system: L-homocysteine.

Boundary reactions, extracellular space, both ways: Propane-1,3-diol; meso-2,6-Diaminoheptanedioate; 3-methyl-2-oxopentanoate; 4-Aminobenzoate; 4-hydroxybenzoate; L-cysteate(1-); acetate; acetaldehyde; N-acetyl-D-glucosamine; Adenosylcobalamin; 2-Oxoglutarate; D-alanine; L-alanine; L-alanyl-L-aspartate; L-alanyl-L-glutamine; L-alanyl-L-glutamate; L-alanylglycine; L-alanyl-L-histidine; L-alanyl-L-leucine; L-alanyl-L-threonine; AMP; Arbutin; L-asparagine; L-aspartate(1-); Biotin; butanesulfonate; calcium(2+); Cob(I)alamin; Cob(II)alamin; Cadmium; L-cysteinylglycine; Citrate; Chloride; carbon dioxide; Co2+; Cu2+; L-cysteine; Deoxycytidine; 2-deoxy-D-ribose; ethanesulfonate; Fe2+; Fe3+; Folate; Formate; D-Fructose; Fumarate; galactitol; D-Glucosamine; D-glucose; L-glutamine; L-glutamate(1-); Glycine; Glycyl-L-asparagine; Glycyl-L-aspartate; Glycerol; Glycerol 3-phosphate; Gly-Cys; Glycyl-L-glutamine; Glycyl-L-glutamate; Glycylleucine; Glycyl-L-methionine; Glycylphenylalanine; Glycylproline; Glycyl-L-tyrosine; Guanine; proton; Hydrogen; Water; hexanesulfonate; Hg2+; L-histidine; Hypoxanthine; L-isoleucine; Isethionic acid; potassium; (R)-lactate; (S)-lactate; L-leucine; L-lysinium(1+); (S)-malate(2-); Maltose; D-Mannose; D-Methionine; L-methionine; L-methionyl-L-alanine; L-methionine-R-sulfoxide; L-Methionine Sulfoxide; magnesium; Mn2+; D-Mannitol; 3-(n-Morpholino)Propanesulfonic Acid; methanesulfonate; Sodium; Nicotinate; Ammonium; Nitrite; Nitrate; O2; Oxaloacetate; octadecanoate (n-C18:0); Ornithine; Lead; L-phenylalanine; Protoheme; hydrogenphosphate; propionate; Diphosphate; L-proline; Putrescine; Pyridoxamine; Pyridoxal; Pyridoxine; pyruvate; D-ribose; Salicin; D-glucitol; D-serine; L-serine; Siroheme; sulfate; Spermidine; Succinate; Sucrose; sulfoacetate; Taurine; Thiamin; L-threonine; Trehalose; L-tryptophan; tetradecanoate (n-C14:0); L-tyrosine; uracil; L-valine; Xanthine; Zinc.

Genes: 546273.3.peg.65, g.2193.peg.1014, g.2193.peg.1748, g.2193.peg.1209, g.2193.peg.217, g.2193.peg.598, g.2193.peg.1497, g.2193.peg.1256, g.2193.peg.1177, g.2193.peg.539, g.2193.peg.468, g.2193.peg.749, g.2193.peg.1481, g.2193.peg.1268, g.2193.peg.860, g.2193.peg.1763, g.2193.peg.449, g.2193.peg.1391, g.2193.peg.1229, g.2193.peg.271, g.2193.peg.834, g.2193.peg.248, g.2193.peg.1258, g.2193.peg.771, g.2193.peg.1101, g.2193.peg.166, g.2193.peg.288, g.2193.peg.1118, g.2193.peg.1375, g.2193.peg.1605, g.2193.peg.1741, g.2193.peg.1693, g.2193.peg.244, g.2193.peg.1843, g.2193.peg.335, g.2193.peg.1174, g.2193.peg.1176, g.2193.peg.1761, g.2193.peg.1704, g.2193.peg.1092, g.2193.peg.746, g.2193.peg.520, g.2193.peg.261, g.2193.peg.590, g.2193.peg.1403, g.2193.peg.1246, g.2193.peg.1464, g.2193.peg.1787, g.2193.peg.108, g.2193.peg.1173, g.2193.peg.870, g.2193.peg.63, g.2193.peg.1135, g.2193.peg.1607, g.2193.peg.1645, g.2193.peg.1111, g.2193.peg.1811, g.2193.peg.1511, g.2193.peg.481, g.2193.peg.467, g.2193.peg.1393, g.2193.peg.1353, g.2193.peg.626, g.2193.peg.1261, g.2193.peg.1620, g.2193.peg.1730, g.2193.peg.1123, g.2193.peg.1106, g.2193.peg.1500, g.2193.peg.523, g.2193.peg.1085, g.2193.peg.1582, g.2193.peg.1421, g.2193.peg.1808, g.2193.peg.1275, g.2193.peg.573, g.2193.peg.607, g.2193.peg.1197, g.2193.peg.1551, g.2193.peg.18, g.2193.peg.91, g.2193.peg.192, g.2193.peg.909, g.2193.peg.322, g.2193.peg.1284, g.2193.peg.242, g.2193.peg.1584, g.2193.peg.1816, g.2193.peg.1689, g.2193.peg.1369, g.2193.peg.765, g.2193.peg.1696, g.2193.peg.1366, g.2193.peg.1510, g.2193.peg.1412, g.2193.peg.1291, g.2193.peg.905, g.2193.peg.1088, g.2193.peg.1651, g.2193.peg.1388, g.2193.peg.1546, g.2193.peg.75, g.2193.peg.676, g.2193.peg.1217, g.2193.peg.1451